ecModel_batch (SysBioChalmers/EnzymeConstrained_humanModels): Keratan sulfate biosynthesis (part 1 of 2)
Organism: Homo sapiens
342 reactions and 22 genes.

- CMP-N-acetylneuraminate + l2fn2m2masn → pmet_HMR_7335 in the Golgi apparatus. (arm), encoded by ST3GAL4 or ST3GAL3.
- 0.00047081 prot_Q11206 [extracellular] + pmet_HMR_7335 [Golgi apparatus] → CMP [Golgi apparatus] + H+ [Golgi apparatus] + keratan sulfate I biosynthesis, precursor 1 [Golgi apparatus]. (No1), encoded by ST3GAL4.
- keratan sulfate I biosynthesis, precursor 1 + UDP-N-acetylglucosamine → pmet_HMR_7336 in the Golgi apparatus. (arm), encoded by B3GNT7 or B3GNT2 or B4GAT1 or QTGAL or B3GNT4 or B3GNT8 or B3GNT3.
- 0.00029869 prot_Q8NFL0 [extracellular] + pmet_HMR_7336 [Golgi apparatus] → H+ [Golgi apparatus] + keratan sulfate I biosynthesis, precursor 2 [Golgi apparatus] + UDP [Golgi apparatus]. (No1), encoded by B3GNT7.
- keratan sulfate I biosynthesis, precursor 2 + UDP-galactose → pmet_HMR_7337 in the Golgi apparatus. (arm), encoded by B4GALT1 or B4GALT2 or B4GALT5 or B4GALT3.
- 5.4616e-08 prot_P15291 [extracellular] + pmet_HMR_7337 [Golgi apparatus] → H+ [Golgi apparatus] + keratan sulfate I biosynthesis, precursor 3 [Golgi apparatus] + UDP [Golgi apparatus]. (No1), encoded by B4GALT1.
- keratan sulfate I biosynthesis, precursor 3 + UDP-N-acetylglucosamine → pmet_HMR_7338 in the Golgi apparatus. (arm), encoded by B3GNT7 or B3GNT2 or B4GAT1 or QTGAL or B3GNT4 or B3GNT8 or B3GNT3.
- 0.00029869 prot_Q8NFL0 [extracellular] + pmet_HMR_7338 [Golgi apparatus] → H+ [Golgi apparatus] + keratan sulfate I biosynthesis, precursor 4 [Golgi apparatus] + UDP [Golgi apparatus]. (No1), encoded by B3GNT7.
- keratan sulfate I biosynthesis, precursor 4 + PAPS → pmet_HMR_7339 in the Golgi apparatus. (arm), encoded by CHST5 or CHST4 or CHST2 or CHST6.
- 0.00053419 prot_Q9GZS9 [extracellular] + pmet_HMR_7339 [Golgi apparatus] → keratan sulfate I biosynthesis, precursor 5 [Golgi apparatus] + PAP [Golgi apparatus]. (No1), encoded by CHST5.
- keratan sulfate I biosynthesis, precursor 5 + UDP-galactose → pmet_HMR_7340 in the Golgi apparatus. (arm), encoded by B4GALT1 or B4GALT2 or B4GALT5 or B4GALT3.
- 5.4616e-08 prot_P15291 [extracellular] + pmet_HMR_7340 [Golgi apparatus] → H+ [Golgi apparatus] + keratan sulfate I biosynthesis, precursor 6 [Golgi apparatus] + UDP [Golgi apparatus]. (No1), encoded by B4GALT1.
- keratan sulfate I biosynthesis, precursor 6 + UDP-N-acetylglucosamine → pmet_HMR_7341 in the Golgi apparatus. (arm), encoded by B3GNT7 or B3GNT2 or B4GAT1 or QTGAL or B3GNT4 or B3GNT8 or B3GNT3.
- 0.00029869 prot_Q8NFL0 [extracellular] + pmet_HMR_7341 [Golgi apparatus] → H+ [Golgi apparatus] + keratan sulfate I biosynthesis, precursor 7 [Golgi apparatus] + UDP [Golgi apparatus]. (No1), encoded by B3GNT7.
- keratan sulfate I biosynthesis, precursor 7 + PAPS → pmet_HMR_7342 in the Golgi apparatus. (arm), encoded by CHST5 or CHST4 or CHST2 or CHST6.
- 0.00053419 prot_Q9GZS9 [extracellular] + pmet_HMR_7342 [Golgi apparatus] → keratan sulfate I biosynthesis, precursor 8 [Golgi apparatus] + PAP [Golgi apparatus]. (No1), encoded by CHST5.
- keratan sulfate I biosynthesis, precursor 8 + UDP-galactose → pmet_HMR_7343 in the Golgi apparatus. (arm), encoded by B4GALT1 or B4GALT2 or B4GALT5 or B4GALT3.
- 5.4616e-08 prot_P15291 [extracellular] + pmet_HMR_7343 [Golgi apparatus] → H+ [Golgi apparatus] + keratan sulfate I biosynthesis, precursor 9 [Golgi apparatus] + UDP [Golgi apparatus]. (No1), encoded by B4GALT1.
- keratan sulfate I biosynthesis, precursor 9 + UDP-N-acetylglucosamine → pmet_HMR_7344 in the Golgi apparatus. (arm), encoded by B3GNT7 or B3GNT2 or B4GAT1 or QTGAL or B3GNT4 or B3GNT8 or B3GNT3.
- 0.00029869 prot_Q8NFL0 [extracellular] + pmet_HMR_7344 [Golgi apparatus] → H+ [Golgi apparatus] + keratan sulfate I biosynthesis, precursor 10 [Golgi apparatus] + UDP [Golgi apparatus]. (No1), encoded by B3GNT7.
- keratan sulfate I biosynthesis, precursor 10 + PAPS → pmet_HMR_7345 in the Golgi apparatus. (arm), encoded by CHST5 or CHST4 or CHST2 or CHST6.
- 0.00053419 prot_Q9GZS9 [extracellular] + pmet_HMR_7345 [Golgi apparatus] → keratan sulfate I biosynthesis, precursor 11 [Golgi apparatus] + PAP [Golgi apparatus]. (No1), encoded by CHST5.
- keratan sulfate I biosynthesis, precursor 11 + UDP-galactose → pmet_HMR_7346 in the Golgi apparatus. (arm), encoded by B4GALT1 or B4GALT2 or B4GALT5 or B4GALT3.
- 5.4616e-08 prot_P15291 [extracellular] + pmet_HMR_7346 [Golgi apparatus] → H+ [Golgi apparatus] + keratan sulfate I biosynthesis, precursor 12 [Golgi apparatus] + UDP [Golgi apparatus]. (No1), encoded by B4GALT1.
- keratan sulfate I biosynthesis, precursor 12 + UDP-N-acetylglucosamine → pmet_HMR_7347 in the Golgi apparatus. (arm), encoded by B3GNT7 or B3GNT2 or B4GAT1 or QTGAL or B3GNT4 or B3GNT8 or B3GNT3.
- 0.00029869 prot_Q8NFL0 [extracellular] + pmet_HMR_7347 [Golgi apparatus] → H+ [Golgi apparatus] + keratan sulfate I biosynthesis, precursor 13 [Golgi apparatus] + UDP [Golgi apparatus]. (No1), encoded by B3GNT7.
- keratan sulfate I biosynthesis, precursor 13 + PAPS → pmet_HMR_7348 in the Golgi apparatus. (arm), encoded by CHST5 or CHST4 or CHST2 or CHST6.
- 0.00053419 prot_Q9GZS9 [extracellular] + pmet_HMR_7348 [Golgi apparatus] → keratan sulfate I biosynthesis, precursor 14 [Golgi apparatus] + PAP [Golgi apparatus]. (No1), encoded by CHST5.
- keratan sulfate I biosynthesis, precursor 14 + UDP-galactose → pmet_HMR_7349 in the Golgi apparatus. (arm), encoded by B4GALT1 or B4GALT2 or B4GALT5 or B4GALT3.
- 5.4616e-08 prot_P15291 [extracellular] + pmet_HMR_7349 [Golgi apparatus] → H+ [Golgi apparatus] + keratan sulfate I biosynthesis, precursor 15 [Golgi apparatus] + UDP [Golgi apparatus]. (No1), encoded by B4GALT1.
- keratan sulfate I biosynthesis, precursor 15 + UDP-N-acetylglucosamine → pmet_HMR_7350 in the Golgi apparatus. (arm), encoded by B3GNT7 or B3GNT2 or B4GAT1 or QTGAL or B3GNT4 or B3GNT8 or B3GNT3.
- 0.00029869 prot_Q8NFL0 [extracellular] + pmet_HMR_7350 [Golgi apparatus] → H+ [Golgi apparatus] + keratan sulfate I biosynthesis, precursor 16 [Golgi apparatus] + UDP [Golgi apparatus]. (No1), encoded by B3GNT7.
- keratan sulfate I biosynthesis, precursor 16 + PAPS → pmet_HMR_7351 in the Golgi apparatus. (arm), encoded by CHST5 or CHST4 or CHST2 or CHST6.
- 0.00053419 prot_Q9GZS9 [extracellular] + pmet_HMR_7351 [Golgi apparatus] → keratan sulfate I biosynthesis, precursor 17 [Golgi apparatus] + PAP [Golgi apparatus]. (No1), encoded by CHST5.
- keratan sulfate I biosynthesis, precursor 17 + UDP-galactose → pmet_HMR_7352 in the Golgi apparatus. (arm), encoded by B4GALT1 or B4GALT2 or B4GALT5 or B4GALT3.
- 5.4616e-08 prot_P15291 [extracellular] + pmet_HMR_7352 [Golgi apparatus] → H+ [Golgi apparatus] + keratan sulfate I biosynthesis, precursor 18 [Golgi apparatus] + UDP [Golgi apparatus]. (No1), encoded by B4GALT1.
- keratan sulfate I biosynthesis, precursor 18 + UDP-N-acetylglucosamine → pmet_HMR_7353 in the Golgi apparatus. (arm), encoded by B3GNT7 or B3GNT2 or B4GAT1 or QTGAL or B3GNT4 or B3GNT8 or B3GNT3.
- 0.00029869 prot_Q8NFL0 [extracellular] + pmet_HMR_7353 [Golgi apparatus] → H+ [Golgi apparatus] + keratan sulfate I biosynthesis, precursor 19 [Golgi apparatus] + UDP [Golgi apparatus]. (No1), encoded by B3GNT7.
- keratan sulfate I biosynthesis, precursor 19 + PAPS → pmet_HMR_7354 in the Golgi apparatus. (arm), encoded by CHST5 or CHST4 or CHST2 or CHST6.
- 0.00053419 prot_Q9GZS9 [extracellular] + pmet_HMR_7354 [Golgi apparatus] → keratan sulfate I biosynthesis, precursor 20 [Golgi apparatus] + PAP [Golgi apparatus]. (No1), encoded by CHST5.
- keratan sulfate I biosynthesis, precursor 20 + UDP-galactose → pmet_HMR_7355 in the Golgi apparatus. (arm), encoded by B4GALT1 or B4GALT2 or B4GALT5 or B4GALT3.
- 5.4616e-08 prot_P15291 [extracellular] + pmet_HMR_7355 [Golgi apparatus] → H+ [Golgi apparatus] + keratan sulfate I biosynthesis, precursor 21 [Golgi apparatus] + UDP [Golgi apparatus]. (No1), encoded by B4GALT1.
- keratan sulfate I biosynthesis, precursor 21 + UDP-N-acetylglucosamine → pmet_HMR_7356 in the Golgi apparatus. (arm), encoded by B3GNT7 or B3GNT2 or B4GAT1 or QTGAL or B3GNT4 or B3GNT8 or B3GNT3.
- 0.00029869 prot_Q8NFL0 [extracellular] + pmet_HMR_7356 [Golgi apparatus] → H+ [Golgi apparatus] + keratan sulfate I biosynthesis, precursor 22 [Golgi apparatus] + UDP [Golgi apparatus]. (No1), encoded by B3GNT7.
- keratan sulfate I biosynthesis, precursor 22 + PAPS → pmet_HMR_7357 in the Golgi apparatus. (arm), encoded by CHST5 or CHST4 or CHST2 or CHST6.
- 0.00053419 prot_Q9GZS9 [extracellular] + pmet_HMR_7357 [Golgi apparatus] → keratan sulfate I biosynthesis, precursor 23 [Golgi apparatus] + PAP [Golgi apparatus]. (No1), encoded by CHST5.
- keratan sulfate I biosynthesis, precursor 23 + UDP-galactose → pmet_HMR_7358 in the Golgi apparatus. (arm), encoded by B4GALT1 or B4GALT2 or B4GALT5 or B4GALT3.
- 5.4616e-08 prot_P15291 [extracellular] + pmet_HMR_7358 [Golgi apparatus] → H+ [Golgi apparatus] + keratan sulfate I biosynthesis, precursor 24 [Golgi apparatus] + UDP [Golgi apparatus]. (No1), encoded by B4GALT1.
- keratan sulfate I biosynthesis, precursor 24 + UDP-N-acetylglucosamine → pmet_HMR_7359 in the Golgi apparatus. (arm), encoded by B3GNT7 or B3GNT2 or B4GAT1 or QTGAL or B3GNT4 or B3GNT8 or B3GNT3.
- 0.00029869 prot_Q8NFL0 [extracellular] + pmet_HMR_7359 [Golgi apparatus] → H+ [Golgi apparatus] + keratan sulfate I biosynthesis, precursor 25 [Golgi apparatus] + UDP [Golgi apparatus]. (No1), encoded by B3GNT7.
- keratan sulfate I biosynthesis, precursor 25 + PAPS → pmet_HMR_7360 in the Golgi apparatus. (arm), encoded by CHST5 or CHST4 or CHST2 or CHST6.
- 0.00053419 prot_Q9GZS9 [extracellular] + pmet_HMR_7360 [Golgi apparatus] → keratan sulfate I biosynthesis, precursor 26 [Golgi apparatus] + PAP [Golgi apparatus]. (No1), encoded by CHST5.
- keratan sulfate I biosynthesis, precursor 26 + UDP-galactose → pmet_HMR_7361 in the Golgi apparatus. (arm), encoded by B4GALT1 or B4GALT2 or B4GALT5 or B4GALT3.
- 5.4616e-08 prot_P15291 [extracellular] + pmet_HMR_7361 [Golgi apparatus] → H+ [Golgi apparatus] + keratan sulfate I biosynthesis, precursor 27 [Golgi apparatus] + UDP [Golgi apparatus]. (No1), encoded by B4GALT1.
- keratan sulfate I biosynthesis, precursor 27 + UDP-N-acetylglucosamine → pmet_HMR_7362 in the Golgi apparatus. (arm), encoded by B3GNT7 or B3GNT2 or B4GAT1 or QTGAL or B3GNT4 or B3GNT8 or B3GNT3.
- 0.00029869 prot_Q8NFL0 [extracellular] + pmet_HMR_7362 [Golgi apparatus] → H+ [Golgi apparatus] + keratan sulfate I biosynthesis, precursor 28 [Golgi apparatus] + UDP [Golgi apparatus]. (No1), encoded by B3GNT7.
- keratan sulfate I biosynthesis, precursor 28 + PAPS → pmet_HMR_7363 in the Golgi apparatus. (arm), encoded by CHST5 or CHST4 or CHST2 or CHST6.
- 0.00053419 prot_Q9GZS9 [extracellular] + pmet_HMR_7363 [Golgi apparatus] → keratan sulfate I biosynthesis, precursor 29 [Golgi apparatus] + PAP [Golgi apparatus]. (No1), encoded by CHST5.
- keratan sulfate I biosynthesis, precursor 29 + UDP-galactose → pmet_HMR_7364 in the Golgi apparatus. (arm), encoded by B4GALT1 or B4GALT2 or B4GALT5 or B4GALT3.
- 5.4616e-08 prot_P15291 [extracellular] + pmet_HMR_7364 [Golgi apparatus] → H+ [Golgi apparatus] + keratan sulfate I biosynthesis, precursor 30 [Golgi apparatus] + UDP [Golgi apparatus]. (No1), encoded by B4GALT1.
- keratan sulfate I biosynthesis, precursor 30 + UDP-N-acetylglucosamine → pmet_HMR_7365 in the Golgi apparatus. (arm), encoded by B3GNT7 or B3GNT2 or B4GAT1 or QTGAL or B3GNT4 or B3GNT8 or B3GNT3.
- 0.00029869 prot_Q8NFL0 [extracellular] + pmet_HMR_7365 [Golgi apparatus] → H+ [Golgi apparatus] + keratan sulfate I biosynthesis, precursor 31 [Golgi apparatus] + UDP [Golgi apparatus]. (No1), encoded by B3GNT7.
- keratan sulfate I biosynthesis, precursor 31 + PAPS → pmet_HMR_7366 in the Golgi apparatus. (arm), encoded by CHST5 or CHST4 or CHST2 or CHST6.
- 0.00053419 prot_Q9GZS9 [extracellular] + pmet_HMR_7366 [Golgi apparatus] → keratan sulfate I biosynthesis, precursor 32 [Golgi apparatus] + PAP [Golgi apparatus]. (No1), encoded by CHST5.
- keratan sulfate I biosynthesis, precursor 32 + UDP-galactose → pmet_HMR_7367 in the Golgi apparatus. (arm), encoded by B4GALT1 or B4GALT2 or B4GALT5 or B4GALT3.
- 5.4616e-08 prot_P15291 [extracellular] + pmet_HMR_7367 [Golgi apparatus] → H+ [Golgi apparatus] + keratan sulfate I biosynthesis, precursor 33 [Golgi apparatus] + UDP [Golgi apparatus]. (No1), encoded by B4GALT1.
- keratan sulfate I biosynthesis, precursor 33 + UDP-N-acetylglucosamine → pmet_HMR_7368 in the Golgi apparatus. (arm), encoded by B3GNT7 or B3GNT2 or B4GAT1 or QTGAL or B3GNT4 or B3GNT8 or B3GNT3.
- 0.00029869 prot_Q8NFL0 [extracellular] + pmet_HMR_7368 [Golgi apparatus] → H+ [Golgi apparatus] + keratan sulfate I biosynthesis, precursor 34 [Golgi apparatus] + UDP [Golgi apparatus]. (No1), encoded by B3GNT7.
- keratan sulfate I biosynthesis, precursor 34 + PAPS → pmet_HMR_7369 in the Golgi apparatus. (arm), encoded by CHST5 or CHST4 or CHST2 or CHST6.
- 0.00053419 prot_Q9GZS9 [extracellular] + pmet_HMR_7369 [Golgi apparatus] → keratan sulfate I biosynthesis, precursor 35 [Golgi apparatus] + PAP [Golgi apparatus]. (No1), encoded by CHST5.
- keratan sulfate I biosynthesis, precursor 35 + UDP-galactose → pmet_HMR_7370 in the Golgi apparatus. (arm), encoded by B4GALT1 or B4GALT2 or B4GALT5 or B4GALT3.
- 5.4616e-08 prot_P15291 [extracellular] + pmet_HMR_7370 [Golgi apparatus] → H+ [Golgi apparatus] + keratan sulfate I biosynthesis, precursor 36 [Golgi apparatus] + UDP [Golgi apparatus]. (No1), encoded by B4GALT1.
- keratan sulfate I biosynthesis, precursor 36 + PAPS → pmet_HMR_7371 in the Golgi apparatus. (arm), encoded by CHST3 or CHST7 or CHST1.
- 1.0769 prot_Q7LGC8 [extracellular] + pmet_HMR_7371 [Golgi apparatus] → keratan sulfate I [Golgi apparatus] + PAP [Golgi apparatus]. (No1), encoded by CHST3.
- 1.0769 prot_Q9NS84 [extracellular] + pmet_HMR_7371 [Golgi apparatus] → keratan sulfate I [Golgi apparatus] + PAP [Golgi apparatus]. (No2), encoded by CHST7.
- pmet_HMR_7371 [Golgi apparatus] + 5.3419 prot_O43916 [extracellular] → keratan sulfate I [Golgi apparatus] + PAP [Golgi apparatus]. (No3), encoded by CHST1.
- 5.4616e-08 prot_O60909 [extracellular] + pmet_HMR_7370 [Golgi apparatus] → H+ [Golgi apparatus] + keratan sulfate I biosynthesis, precursor 36 [Golgi apparatus] + UDP [Golgi apparatus]. (No2), encoded by B4GALT2.
- 5.4616e-08 prot_O43286 [extracellular] + pmet_HMR_7370 [Golgi apparatus] → H+ [Golgi apparatus] + keratan sulfate I biosynthesis, precursor 36 [Golgi apparatus] + UDP [Golgi apparatus]. (No3), encoded by B4GALT5.
- 5.4616e-08 prot_O60512 [extracellular] + pmet_HMR_7370 [Golgi apparatus] → H+ [Golgi apparatus] + keratan sulfate I biosynthesis, precursor 36 [Golgi apparatus] + UDP [Golgi apparatus]. (No4), encoded by B4GALT3.
- 0.00053419 prot_Q8NCG5 [extracellular] + pmet_HMR_7369 [Golgi apparatus] → keratan sulfate I biosynthesis, precursor 35 [Golgi apparatus] + PAP [Golgi apparatus]. (No2), encoded by CHST4.
- 0.00053419 prot_Q9Y4C5 [extracellular] + pmet_HMR_7369 [Golgi apparatus] → keratan sulfate I biosynthesis, precursor 35 [Golgi apparatus] + PAP [Golgi apparatus]. (No3), encoded by CHST2.
- 0.00053419 prot_Q9GZX3 [extracellular] + pmet_HMR_7369 [Golgi apparatus] → keratan sulfate I biosynthesis, precursor 35 [Golgi apparatus] + PAP [Golgi apparatus]. (No4), encoded by CHST6.
- 0.0015694 prot_Q9NY97 [extracellular] + pmet_HMR_7368 [Golgi apparatus] → H+ [Golgi apparatus] + keratan sulfate I biosynthesis, precursor 34 [Golgi apparatus] + UDP [Golgi apparatus]. (No2), encoded by B3GNT2.
- 0.00029869 prot_O43505 [extracellular] + pmet_HMR_7368 [Golgi apparatus] → H+ [Golgi apparatus] + keratan sulfate I biosynthesis, precursor 34 [Golgi apparatus] + UDP [Golgi apparatus]. (No3), encoded by B4GAT1.
- 0.00029869 prot_Q67FW5 [extracellular] + pmet_HMR_7368 [Golgi apparatus] → H+ [Golgi apparatus] + keratan sulfate I biosynthesis, precursor 34 [Golgi apparatus] + UDP [Golgi apparatus]. (No4), encoded by QTGAL.
- 0.0015694 prot_Q9C0J1 [extracellular] + pmet_HMR_7368 [Golgi apparatus] → H+ [Golgi apparatus] + keratan sulfate I biosynthesis, precursor 34 [Golgi apparatus] + UDP [Golgi apparatus]. (No5), encoded by B3GNT4.
- 0.00029869 prot_Q7Z7M8 [extracellular] + pmet_HMR_7368 [Golgi apparatus] → H+ [Golgi apparatus] + keratan sulfate I biosynthesis, precursor 34 [Golgi apparatus] + UDP [Golgi apparatus]. (No6), encoded by B3GNT8.
- 0.0015694 prot_Q9Y2A9 [extracellular] + pmet_HMR_7368 [Golgi apparatus] → H+ [Golgi apparatus] + keratan sulfate I biosynthesis, precursor 34 [Golgi apparatus] + UDP [Golgi apparatus]. (No7), encoded by B3GNT3.
- 5.4616e-08 prot_O60909 [extracellular] + pmet_HMR_7367 [Golgi apparatus] → H+ [Golgi apparatus] + keratan sulfate I biosynthesis, precursor 33 [Golgi apparatus] + UDP [Golgi apparatus]. (No2), encoded by B4GALT2.
- 5.4616e-08 prot_O43286 [extracellular] + pmet_HMR_7367 [Golgi apparatus] → H+ [Golgi apparatus] + keratan sulfate I biosynthesis, precursor 33 [Golgi apparatus] + UDP [Golgi apparatus]. (No3), encoded by B4GALT5.
- 5.4616e-08 prot_O60512 [extracellular] + pmet_HMR_7367 [Golgi apparatus] → H+ [Golgi apparatus] + keratan sulfate I biosynthesis, precursor 33 [Golgi apparatus] + UDP [Golgi apparatus]. (No4), encoded by B4GALT3.
- 0.00053419 prot_Q8NCG5 [extracellular] + pmet_HMR_7366 [Golgi apparatus] → keratan sulfate I biosynthesis, precursor 32 [Golgi apparatus] + PAP [Golgi apparatus]. (No2), encoded by CHST4.
- 0.00053419 prot_Q9Y4C5 [extracellular] + pmet_HMR_7366 [Golgi apparatus] → keratan sulfate I biosynthesis, precursor 32 [Golgi apparatus] + PAP [Golgi apparatus]. (No3), encoded by CHST2.
- 0.00053419 prot_Q9GZX3 [extracellular] + pmet_HMR_7366 [Golgi apparatus] → keratan sulfate I biosynthesis, precursor 32 [Golgi apparatus] + PAP [Golgi apparatus]. (No4), encoded by CHST6.
- 0.0015694 prot_Q9NY97 [extracellular] + pmet_HMR_7365 [Golgi apparatus] → H+ [Golgi apparatus] + keratan sulfate I biosynthesis, precursor 31 [Golgi apparatus] + UDP [Golgi apparatus]. (No2), encoded by B3GNT2.
- 0.00029869 prot_O43505 [extracellular] + pmet_HMR_7365 [Golgi apparatus] → H+ [Golgi apparatus] + keratan sulfate I biosynthesis, precursor 31 [Golgi apparatus] + UDP [Golgi apparatus]. (No3), encoded by B4GAT1.
- 0.00029869 prot_Q67FW5 [extracellular] + pmet_HMR_7365 [Golgi apparatus] → H+ [Golgi apparatus] + keratan sulfate I biosynthesis, precursor 31 [Golgi apparatus] + UDP [Golgi apparatus]. (No4), encoded by QTGAL.
- 0.0015694 prot_Q9C0J1 [extracellular] + pmet_HMR_7365 [Golgi apparatus] → H+ [Golgi apparatus] + keratan sulfate I biosynthesis, precursor 31 [Golgi apparatus] + UDP [Golgi apparatus]. (No5), encoded by B3GNT4.
- 0.00029869 prot_Q7Z7M8 [extracellular] + pmet_HMR_7365 [Golgi apparatus] → H+ [Golgi apparatus] + keratan sulfate I biosynthesis, precursor 31 [Golgi apparatus] + UDP [Golgi apparatus]. (No6), encoded by B3GNT8.
- 0.0015694 prot_Q9Y2A9 [extracellular] + pmet_HMR_7365 [Golgi apparatus] → H+ [Golgi apparatus] + keratan sulfate I biosynthesis, precursor 31 [Golgi apparatus] + UDP [Golgi apparatus]. (No7), encoded by B3GNT3.
- 5.4616e-08 prot_O60909 [extracellular] + pmet_HMR_7364 [Golgi apparatus] → H+ [Golgi apparatus] + keratan sulfate I biosynthesis, precursor 30 [Golgi apparatus] + UDP [Golgi apparatus]. (No2), encoded by B4GALT2.
- 5.4616e-08 prot_O43286 [extracellular] + pmet_HMR_7364 [Golgi apparatus] → H+ [Golgi apparatus] + keratan sulfate I biosynthesis, precursor 30 [Golgi apparatus] + UDP [Golgi apparatus]. (No3), encoded by B4GALT5.
- 5.4616e-08 prot_O60512 [extracellular] + pmet_HMR_7364 [Golgi apparatus] → H+ [Golgi apparatus] + keratan sulfate I biosynthesis, precursor 30 [Golgi apparatus] + UDP [Golgi apparatus]. (No4), encoded by B4GALT3.
- 0.00053419 prot_Q8NCG5 [extracellular] + pmet_HMR_7363 [Golgi apparatus] → keratan sulfate I biosynthesis, precursor 29 [Golgi apparatus] + PAP [Golgi apparatus]. (No2), encoded by CHST4.
- 0.00053419 prot_Q9Y4C5 [extracellular] + pmet_HMR_7363 [Golgi apparatus] → keratan sulfate I biosynthesis, precursor 29 [Golgi apparatus] + PAP [Golgi apparatus]. (No3), encoded by CHST2.
- 0.00053419 prot_Q9GZX3 [extracellular] + pmet_HMR_7363 [Golgi apparatus] → keratan sulfate I biosynthesis, precursor 29 [Golgi apparatus] + PAP [Golgi apparatus]. (No4), encoded by CHST6.
- 0.0015694 prot_Q9NY97 [extracellular] + pmet_HMR_7362 [Golgi apparatus] → H+ [Golgi apparatus] + keratan sulfate I biosynthesis, precursor 28 [Golgi apparatus] + UDP [Golgi apparatus]. (No2), encoded by B3GNT2.
- 0.00029869 prot_O43505 [extracellular] + pmet_HMR_7362 [Golgi apparatus] → H+ [Golgi apparatus] + keratan sulfate I biosynthesis, precursor 28 [Golgi apparatus] + UDP [Golgi apparatus]. (No3), encoded by B4GAT1.
- 0.00029869 prot_Q67FW5 [extracellular] + pmet_HMR_7362 [Golgi apparatus] → H+ [Golgi apparatus] + keratan sulfate I biosynthesis, precursor 28 [Golgi apparatus] + UDP [Golgi apparatus]. (No4), encoded by QTGAL.
- 0.0015694 prot_Q9C0J1 [extracellular] + pmet_HMR_7362 [Golgi apparatus] → H+ [Golgi apparatus] + keratan sulfate I biosynthesis, precursor 28 [Golgi apparatus] + UDP [Golgi apparatus]. (No5), encoded by B3GNT4.
- 0.00029869 prot_Q7Z7M8 [extracellular] + pmet_HMR_7362 [Golgi apparatus] → H+ [Golgi apparatus] + keratan sulfate I biosynthesis, precursor 28 [Golgi apparatus] + UDP [Golgi apparatus]. (No6), encoded by B3GNT8.
- 0.0015694 prot_Q9Y2A9 [extracellular] + pmet_HMR_7362 [Golgi apparatus] → H+ [Golgi apparatus] + keratan sulfate I biosynthesis, precursor 28 [Golgi apparatus] + UDP [Golgi apparatus]. (No7), encoded by B3GNT3.
- 5.4616e-08 prot_O60909 [extracellular] + pmet_HMR_7361 [Golgi apparatus] → H+ [Golgi apparatus] + keratan sulfate I biosynthesis, precursor 27 [Golgi apparatus] + UDP [Golgi apparatus]. (No2), encoded by B4GALT2.
- 5.4616e-08 prot_O43286 [extracellular] + pmet_HMR_7361 [Golgi apparatus] → H+ [Golgi apparatus] + keratan sulfate I biosynthesis, precursor 27 [Golgi apparatus] + UDP [Golgi apparatus]. (No3), encoded by B4GALT5.
- 5.4616e-08 prot_O60512 [extracellular] + pmet_HMR_7361 [Golgi apparatus] → H+ [Golgi apparatus] + keratan sulfate I biosynthesis, precursor 27 [Golgi apparatus] + UDP [Golgi apparatus]. (No4), encoded by B4GALT3.
- 0.00053419 prot_Q8NCG5 [extracellular] + pmet_HMR_7360 [Golgi apparatus] → keratan sulfate I biosynthesis, precursor 26 [Golgi apparatus] + PAP [Golgi apparatus]. (No2), encoded by CHST4.
- 0.00053419 prot_Q9Y4C5 [extracellular] + pmet_HMR_7360 [Golgi apparatus] → keratan sulfate I biosynthesis, precursor 26 [Golgi apparatus] + PAP [Golgi apparatus]. (No3), encoded by CHST2.
- 0.00053419 prot_Q9GZX3 [extracellular] + pmet_HMR_7360 [Golgi apparatus] → keratan sulfate I biosynthesis, precursor 26 [Golgi apparatus] + PAP [Golgi apparatus]. (No4), encoded by CHST6.
- 0.0015694 prot_Q9NY97 [extracellular] + pmet_HMR_7359 [Golgi apparatus] → H+ [Golgi apparatus] + keratan sulfate I biosynthesis, precursor 25 [Golgi apparatus] + UDP [Golgi apparatus]. (No2), encoded by B3GNT2.
- 0.00029869 prot_O43505 [extracellular] + pmet_HMR_7359 [Golgi apparatus] → H+ [Golgi apparatus] + keratan sulfate I biosynthesis, precursor 25 [Golgi apparatus] + UDP [Golgi apparatus]. (No3), encoded by B4GAT1.
- 0.00029869 prot_Q67FW5 [extracellular] + pmet_HMR_7359 [Golgi apparatus] → H+ [Golgi apparatus] + keratan sulfate I biosynthesis, precursor 25 [Golgi apparatus] + UDP [Golgi apparatus]. (No4), encoded by QTGAL.
- 0.0015694 prot_Q9C0J1 [extracellular] + pmet_HMR_7359 [Golgi apparatus] → H+ [Golgi apparatus] + keratan sulfate I biosynthesis, precursor 25 [Golgi apparatus] + UDP [Golgi apparatus]. (No5), encoded by B3GNT4.
- 0.00029869 prot_Q7Z7M8 [extracellular] + pmet_HMR_7359 [Golgi apparatus] → H+ [Golgi apparatus] + keratan sulfate I biosynthesis, precursor 25 [Golgi apparatus] + UDP [Golgi apparatus]. (No6), encoded by B3GNT8.
- 0.0015694 prot_Q9Y2A9 [extracellular] + pmet_HMR_7359 [Golgi apparatus] → H+ [Golgi apparatus] + keratan sulfate I biosynthesis, precursor 25 [Golgi apparatus] + UDP [Golgi apparatus]. (No7), encoded by B3GNT3.
- 5.4616e-08 prot_O60909 [extracellular] + pmet_HMR_7358 [Golgi apparatus] → H+ [Golgi apparatus] + keratan sulfate I biosynthesis, precursor 24 [Golgi apparatus] + UDP [Golgi apparatus]. (No2), encoded by B4GALT2.
- 5.4616e-08 prot_O43286 [extracellular] + pmet_HMR_7358 [Golgi apparatus] → H+ [Golgi apparatus] + keratan sulfate I biosynthesis, precursor 24 [Golgi apparatus] + UDP [Golgi apparatus]. (No3), encoded by B4GALT5.
- 5.4616e-08 prot_O60512 [extracellular] + pmet_HMR_7358 [Golgi apparatus] → H+ [Golgi apparatus] + keratan sulfate I biosynthesis, precursor 24 [Golgi apparatus] + UDP [Golgi apparatus]. (No4), encoded by B4GALT3.
- 0.00053419 prot_Q8NCG5 [extracellular] + pmet_HMR_7357 [Golgi apparatus] → keratan sulfate I biosynthesis, precursor 23 [Golgi apparatus] + PAP [Golgi apparatus]. (No2), encoded by CHST4.
- 0.00053419 prot_Q9Y4C5 [extracellular] + pmet_HMR_7357 [Golgi apparatus] → keratan sulfate I biosynthesis, precursor 23 [Golgi apparatus] + PAP [Golgi apparatus]. (No3), encoded by CHST2.
- 0.00053419 prot_Q9GZX3 [extracellular] + pmet_HMR_7357 [Golgi apparatus] → keratan sulfate I biosynthesis, precursor 23 [Golgi apparatus] + PAP [Golgi apparatus]. (No4), encoded by CHST6.
- 0.0015694 prot_Q9NY97 [extracellular] + pmet_HMR_7356 [Golgi apparatus] → H+ [Golgi apparatus] + keratan sulfate I biosynthesis, precursor 22 [Golgi apparatus] + UDP [Golgi apparatus]. (No2), encoded by B3GNT2.
- 0.00029869 prot_O43505 [extracellular] + pmet_HMR_7356 [Golgi apparatus] → H+ [Golgi apparatus] + keratan sulfate I biosynthesis, precursor 22 [Golgi apparatus] + UDP [Golgi apparatus]. (No3), encoded by B4GAT1.
- 0.00029869 prot_Q67FW5 [extracellular] + pmet_HMR_7356 [Golgi apparatus] → H+ [Golgi apparatus] + keratan sulfate I biosynthesis, precursor 22 [Golgi apparatus] + UDP [Golgi apparatus]. (No4), encoded by QTGAL.
- 0.0015694 prot_Q9C0J1 [extracellular] + pmet_HMR_7356 [Golgi apparatus] → H+ [Golgi apparatus] + keratan sulfate I biosynthesis, precursor 22 [Golgi apparatus] + UDP [Golgi apparatus]. (No5), encoded by B3GNT4.
- 0.00029869 prot_Q7Z7M8 [extracellular] + pmet_HMR_7356 [Golgi apparatus] → H+ [Golgi apparatus] + keratan sulfate I biosynthesis, precursor 22 [Golgi apparatus] + UDP [Golgi apparatus]. (No6), encoded by B3GNT8.
- 0.0015694 prot_Q9Y2A9 [extracellular] + pmet_HMR_7356 [Golgi apparatus] → H+ [Golgi apparatus] + keratan sulfate I biosynthesis, precursor 22 [Golgi apparatus] + UDP [Golgi apparatus]. (No7), encoded by B3GNT3.
- 5.4616e-08 prot_O60909 [extracellular] + pmet_HMR_7355 [Golgi apparatus] → H+ [Golgi apparatus] + keratan sulfate I biosynthesis, precursor 21 [Golgi apparatus] + UDP [Golgi apparatus]. (No2), encoded by B4GALT2.
- 5.4616e-08 prot_O43286 [extracellular] + pmet_HMR_7355 [Golgi apparatus] → H+ [Golgi apparatus] + keratan sulfate I biosynthesis, precursor 21 [Golgi apparatus] + UDP [Golgi apparatus]. (No3), encoded by B4GALT5.
- 5.4616e-08 prot_O60512 [extracellular] + pmet_HMR_7355 [Golgi apparatus] → H+ [Golgi apparatus] + keratan sulfate I biosynthesis, precursor 21 [Golgi apparatus] + UDP [Golgi apparatus]. (No4), encoded by B4GALT3.
- 0.00053419 prot_Q8NCG5 [extracellular] + pmet_HMR_7354 [Golgi apparatus] → keratan sulfate I biosynthesis, precursor 20 [Golgi apparatus] + PAP [Golgi apparatus]. (No2), encoded by CHST4.
- 0.00053419 prot_Q9Y4C5 [extracellular] + pmet_HMR_7354 [Golgi apparatus] → keratan sulfate I biosynthesis, precursor 20 [Golgi apparatus] + PAP [Golgi apparatus]. (No3), encoded by CHST2.
- 0.00053419 prot_Q9GZX3 [extracellular] + pmet_HMR_7354 [Golgi apparatus] → keratan sulfate I biosynthesis, precursor 20 [Golgi apparatus] + PAP [Golgi apparatus]. (No4), encoded by CHST6.
- 0.0015694 prot_Q9NY97 [extracellular] + pmet_HMR_7353 [Golgi apparatus] → H+ [Golgi apparatus] + keratan sulfate I biosynthesis, precursor 19 [Golgi apparatus] + UDP [Golgi apparatus]. (No2), encoded by B3GNT2.
- 0.00029869 prot_O43505 [extracellular] + pmet_HMR_7353 [Golgi apparatus] → H+ [Golgi apparatus] + keratan sulfate I biosynthesis, precursor 19 [Golgi apparatus] + UDP [Golgi apparatus]. (No3), encoded by B4GAT1.
- 0.00029869 prot_Q67FW5 [extracellular] + pmet_HMR_7353 [Golgi apparatus] → H+ [Golgi apparatus] + keratan sulfate I biosynthesis, precursor 19 [Golgi apparatus] + UDP [Golgi apparatus]. (No4), encoded by QTGAL.
- 0.0015694 prot_Q9C0J1 [extracellular] + pmet_HMR_7353 [Golgi apparatus] → H+ [Golgi apparatus] + keratan sulfate I biosynthesis, precursor 19 [Golgi apparatus] + UDP [Golgi apparatus]. (No5), encoded by B3GNT4.
- 0.00029869 prot_Q7Z7M8 [extracellular] + pmet_HMR_7353 [Golgi apparatus] → H+ [Golgi apparatus] + keratan sulfate I biosynthesis, precursor 19 [Golgi apparatus] + UDP [Golgi apparatus]. (No6), encoded by B3GNT8.
- 0.0015694 prot_Q9Y2A9 [extracellular] + pmet_HMR_7353 [Golgi apparatus] → H+ [Golgi apparatus] + keratan sulfate I biosynthesis, precursor 19 [Golgi apparatus] + UDP [Golgi apparatus]. (No7), encoded by B3GNT3.
- 5.4616e-08 prot_O60909 [extracellular] + pmet_HMR_7352 [Golgi apparatus] → H+ [Golgi apparatus] + keratan sulfate I biosynthesis, precursor 18 [Golgi apparatus] + UDP [Golgi apparatus]. (No2), encoded by B4GALT2.
- 5.4616e-08 prot_O43286 [extracellular] + pmet_HMR_7352 [Golgi apparatus] → H+ [Golgi apparatus] + keratan sulfate I biosynthesis, precursor 18 [Golgi apparatus] + UDP [Golgi apparatus]. (No3), encoded by B4GALT5.
- 5.4616e-08 prot_O60512 [extracellular] + pmet_HMR_7352 [Golgi apparatus] → H+ [Golgi apparatus] + keratan sulfate I biosynthesis, precursor 18 [Golgi apparatus] + UDP [Golgi apparatus]. (No4), encoded by B4GALT3.
- 0.00053419 prot_Q8NCG5 [extracellular] + pmet_HMR_7351 [Golgi apparatus] → keratan sulfate I biosynthesis, precursor 17 [Golgi apparatus] + PAP [Golgi apparatus]. (No2), encoded by CHST4.
- 0.00053419 prot_Q9Y4C5 [extracellular] + pmet_HMR_7351 [Golgi apparatus] → keratan sulfate I biosynthesis, precursor 17 [Golgi apparatus] + PAP [Golgi apparatus]. (No3), encoded by CHST2.
- 0.00053419 prot_Q9GZX3 [extracellular] + pmet_HMR_7351 [Golgi apparatus] → keratan sulfate I biosynthesis, precursor 17 [Golgi apparatus] + PAP [Golgi apparatus]. (No4), encoded by CHST6.
- 0.0015694 prot_Q9NY97 [extracellular] + pmet_HMR_7350 [Golgi apparatus] → H+ [Golgi apparatus] + keratan sulfate I biosynthesis, precursor 16 [Golgi apparatus] + UDP [Golgi apparatus]. (No2), encoded by B3GNT2.
- 0.00029869 prot_O43505 [extracellular] + pmet_HMR_7350 [Golgi apparatus] → H+ [Golgi apparatus] + keratan sulfate I biosynthesis, precursor 16 [Golgi apparatus] + UDP [Golgi apparatus]. (No3), encoded by B4GAT1.
- 0.00029869 prot_Q67FW5 [extracellular] + pmet_HMR_7350 [Golgi apparatus] → H+ [Golgi apparatus] + keratan sulfate I biosynthesis, precursor 16 [Golgi apparatus] + UDP [Golgi apparatus]. (No4), encoded by QTGAL.
- 0.0015694 prot_Q9C0J1 [extracellular] + pmet_HMR_7350 [Golgi apparatus] → H+ [Golgi apparatus] + keratan sulfate I biosynthesis, precursor 16 [Golgi apparatus] + UDP [Golgi apparatus]. (No5), encoded by B3GNT4.
- 0.00029869 prot_Q7Z7M8 [extracellular] + pmet_HMR_7350 [Golgi apparatus] → H+ [Golgi apparatus] + keratan sulfate I biosynthesis, precursor 16 [Golgi apparatus] + UDP [Golgi apparatus]. (No6), encoded by B3GNT8.
- 0.0015694 prot_Q9Y2A9 [extracellular] + pmet_HMR_7350 [Golgi apparatus] → H+ [Golgi apparatus] + keratan sulfate I biosynthesis, precursor 16 [Golgi apparatus] + UDP [Golgi apparatus]. (No7), encoded by B3GNT3.
- 5.4616e-08 prot_O60909 [extracellular] + pmet_HMR_7349 [Golgi apparatus] → H+ [Golgi apparatus] + keratan sulfate I biosynthesis, precursor 15 [Golgi apparatus] + UDP [Golgi apparatus]. (No2), encoded by B4GALT2.
- 5.4616e-08 prot_O43286 [extracellular] + pmet_HMR_7349 [Golgi apparatus] → H+ [Golgi apparatus] + keratan sulfate I biosynthesis, precursor 15 [Golgi apparatus] + UDP [Golgi apparatus]. (No3), encoded by B4GALT5.
- 5.4616e-08 prot_O60512 [extracellular] + pmet_HMR_7349 [Golgi apparatus] → H+ [Golgi apparatus] + keratan sulfate I biosynthesis, precursor 15 [Golgi apparatus] + UDP [Golgi apparatus]. (No4), encoded by B4GALT3.
- 0.00053419 prot_Q8NCG5 [extracellular] + pmet_HMR_7348 [Golgi apparatus] → keratan sulfate I biosynthesis, precursor 14 [Golgi apparatus] + PAP [Golgi apparatus]. (No2), encoded by CHST4.
- 0.00053419 prot_Q9Y4C5 [extracellular] + pmet_HMR_7348 [Golgi apparatus] → keratan sulfate I biosynthesis, precursor 14 [Golgi apparatus] + PAP [Golgi apparatus]. (No3), encoded by CHST2.
- 0.00053419 prot_Q9GZX3 [extracellular] + pmet_HMR_7348 [Golgi apparatus] → keratan sulfate I biosynthesis, precursor 14 [Golgi apparatus] + PAP [Golgi apparatus]. (No4), encoded by CHST6.
- 0.0015694 prot_Q9NY97 [extracellular] + pmet_HMR_7347 [Golgi apparatus] → H+ [Golgi apparatus] + keratan sulfate I biosynthesis, precursor 13 [Golgi apparatus] + UDP [Golgi apparatus]. (No2), encoded by B3GNT2.
- 0.00029869 prot_O43505 [extracellular] + pmet_HMR_7347 [Golgi apparatus] → H+ [Golgi apparatus] + keratan sulfate I biosynthesis, precursor 13 [Golgi apparatus] + UDP [Golgi apparatus]. (No3), encoded by B4GAT1.
- 0.00029869 prot_Q67FW5 [extracellular] + pmet_HMR_7347 [Golgi apparatus] → H+ [Golgi apparatus] + keratan sulfate I biosynthesis, precursor 13 [Golgi apparatus] + UDP [Golgi apparatus]. (No4), encoded by QTGAL.
- 0.0015694 prot_Q9C0J1 [extracellular] + pmet_HMR_7347 [Golgi apparatus] → H+ [Golgi apparatus] + keratan sulfate I biosynthesis, precursor 13 [Golgi apparatus] + UDP [Golgi apparatus]. (No5), encoded by B3GNT4.
- 0.00029869 prot_Q7Z7M8 [extracellular] + pmet_HMR_7347 [Golgi apparatus] → H+ [Golgi apparatus] + keratan sulfate I biosynthesis, precursor 13 [Golgi apparatus] + UDP [Golgi apparatus]. (No6), encoded by B3GNT8.
- 0.0015694 prot_Q9Y2A9 [extracellular] + pmet_HMR_7347 [Golgi apparatus] → H+ [Golgi apparatus] + keratan sulfate I biosynthesis, precursor 13 [Golgi apparatus] + UDP [Golgi apparatus]. (No7), encoded by B3GNT3.
- 5.4616e-08 prot_O60909 [extracellular] + pmet_HMR_7346 [Golgi apparatus] → H+ [Golgi apparatus] + keratan sulfate I biosynthesis, precursor 12 [Golgi apparatus] + UDP [Golgi apparatus]. (No2), encoded by B4GALT2.
- 5.4616e-08 prot_O43286 [extracellular] + pmet_HMR_7346 [Golgi apparatus] → H+ [Golgi apparatus] + keratan sulfate I biosynthesis, precursor 12 [Golgi apparatus] + UDP [Golgi apparatus]. (No3), encoded by B4GALT5.
- 5.4616e-08 prot_O60512 [extracellular] + pmet_HMR_7346 [Golgi apparatus] → H+ [Golgi apparatus] + keratan sulfate I biosynthesis, precursor 12 [Golgi apparatus] + UDP [Golgi apparatus]. (No4), encoded by B4GALT3.
- 0.00053419 prot_Q8NCG5 [extracellular] + pmet_HMR_7345 [Golgi apparatus] → keratan sulfate I biosynthesis, precursor 11 [Golgi apparatus] + PAP [Golgi apparatus]. (No2), encoded by CHST4.